Metabolic pathways - Hylemonella gracilis (part 6 of 7)
KEGG pathway hgr01100
Organism: Hylemonella gracilis (Prokaryotes > Bacteria > Betaproteobacteria > Hylemonella)
Genes are placed on KEGG's reference pathway by orthology. The organism may not use every step.

Further reactions
- (S)-Methylmalonate semialdehyde <=> Methylmalonate. (S)-Methylmalonate semialdehyde + NAD+ + H2O <=> Methylmalonate + NADH + H+ (R03869, EC 1.2.1.3). Catalysed by aldehyde dehydrogenase (NAD+): DW355_08960.
- (S)-Methylmalonate semialdehyde <=> L-3-Aminoisobutanoate. L-Alanine + (S)-Methylmalonate semialdehyde <=> Pyruvate + L-3-Aminoisobutanoate (R04187, EC 2.6.1.18). Catalysed by beta-alanine--pyruvate transaminase: DW355_03890.
- (9Z,12Z,15Z)-Octadecatrienoic acid <=> Phosphatidylcholine. Phosphatidylcholine + H2O <=> 1-Acyl-sn-glycero-3-phosphocholine + (9Z,12Z,15Z)-Octadecatrienoic acid (R07859, EC 3.1.1.4). Catalysed by phospholipase A1/A2: DW355_04050.
- (9Z,12Z,15Z)-Octadecatrienoic acid <=> Phosphatidylcholine. Phosphatidylcholine + H2O <=> 2-Acyl-sn-glycero-3-phosphocholine + (9Z,12Z,15Z)-Octadecatrienoic acid (R07860, EC 3.1.1.32). Catalysed by phospholipase A1/A2: DW355_04050; cGAMP-activated phospholipase: DW355_06595.
- D-Phenylalanine <=> Phenylpyruvate. D-Phenylalanine + H2O + Quinone <=> Phenylpyruvate + Ammonia + Hydroquinone (R01374, EC 1.4.5.1). Catalysed by D-amino-acid dehydrogenase: DW355_05160, DW355_07720, DW355_10465.
- Phenylpyruvate <=> 2-Hydroxyphenylacetate. Phenylpyruvate + Oxygen <=> 2-Hydroxyphenylacetate + CO2 (R01372, EC 1.13.11.27). Catalysed by 4-hydroxyphenylpyruvate dioxygenase: DW355_08015, DW355_10845.
- 2-Phenylacetamide <=> Phenylacetic acid. 2-Phenylacetamide + H2O <=> Phenylacetic acid + Ammonia (R02540, EC 3.5.1.4). Catalysed by amidase: DW355_00400, DW355_06245, DW355_06810, DW355_13445.
- Benzene-1,2,4-triol <=> 2-Maleylacetate. Benzene-1,2,4-triol + Oxygen <=> 2-Maleylacetate (R03891, EC 1.13.11.37). Catalysed by hydroxyquinol 1,2-dioxygenase: DW355_00985, DW355_05010.
- Benzene-1,2,4-triol <=> 3-Hydroxy-cis,cis-muconate. Benzene-1,2,4-triol + Oxygen <=> 3-Hydroxy-cis,cis-muconate (R04061, EC 1.13.11.37). Catalysed by hydroxyquinol 1,2-dioxygenase: DW355_00985, DW355_05010.
- Maleylpyruvate <=> 3-Fumarylpyruvate (R03868, EC 5.2.1.4). Catalysed by maleylpyruvate isomerase: maiA (DW355_03625).
- 3-Fumarylpyruvate <=> Fumarate + Pyruvate. 3-Fumarylpyruvate + H2O <=> Fumarate + Pyruvate (R01085, EC 3.7.1.20). Catalysed by fumarylpyruvate hydrolase: DW355_11690.
- L-Phenylalanine <=> 2-Phenylacetamide. L-Phenylalanine + Oxygen <=> 2-Phenylacetamide + CO2 (R00698, EC 1.11.1.21). Catalysed by catalase-peroxidase: katG (DW355_04065).
- L-Phenylalanine <=> L-Tyrosine. Tetrahydrobiopterin + L-Phenylalanine + Oxygen <=> Dihydrobiopterin + L-Tyrosine + H2O (R01795, EC 1.14.16.1). Catalysed by phenylalanine-4-hydroxylase: DW355_17565.
- Ferulate <=> Feruloyl-CoA. Ferulate + CoA + ATP <=> Feruloyl-CoA + Products of ATP breakdown (R05744, EC 6.2.1.34). Catalysed by trans-feruloyl-CoA synthase: DW355_09595.
- 4-Coumaryl alcohol <=> p-Hydroxyphenyl lignin (R04007, EC 1.11.1.21). Catalysed by catalase-peroxidase: katG.
- Coniferyl alcohol <=> Guaiacyl lignin (R02596, EC 1.11.1.21). Catalysed by catalase-peroxidase: katG.
- Sinapyl alcohol <=> Syringyl lignin (R03919, EC 1.11.1.21). Catalysed by catalase-peroxidase: katG.
- Itaconate <=> Itaconyl-CoA. ATP + Itaconate + CoA <=> ADP + Orthophosphate + Itaconyl-CoA (R02404, EC 6.2.1.5). Catalysed by succinyl-CoA synthetase alpha subunit: DW355_03765; succinyl-CoA synthetase beta subunit: DW355_03760.
- 2-Deoxy-5-keto-D-gluconic acid 6-phosphate <=> 2-Deoxy-5-keto-D-gluconic acid. 2-Deoxy-5-keto-D-gluconic acid + ATP <=> 2-Deoxy-5-keto-D-gluconic acid 6-phosphate + ADP (R05661, EC 2.7.1.92). Catalysed by 5-dehydro-2-deoxygluconokinase: iolC (DW355_13070).
- GTP <=> Guanosine 3'-diphosphate 5'-triphosphate. ATP + GTP <=> AMP + Guanosine 3'-diphosphate 5'-triphosphate (R00429, EC 2.7.6.5). Catalysed by GTP pyrophosphokinase: DW355_13140; GTP diphosphokinase / guanosine-3',5'-bis(diphosphate) 3'-diphosphatase: DW355_06870.
- Guanosine 3',5'-bis(diphosphate) <=> GDP. Guanosine 3',5'-bis(diphosphate) + H2O <=> GDP + Diphosphate (R00336, EC 3.1.7.2). Catalysed by GTP diphosphokinase / guanosine-3',5'-bis(diphosphate) 3'-diphosphatase: DW355_06870.
- GDP <=> GTP. GTP + Pyruvate <=> GDP + Phosphoenolpyruvate (R00430, EC 2.7.1.40). Catalysed by pyruvate kinase: pyk.
- GTP <=> 3',5'-Cyclic GMP. GTP <=> 3',5'-Cyclic GMP + Diphosphate (R00434, EC 4.6.1.1). Catalysed by adenylate cyclase: DW355_11430, DW355_14875.
- 3',5'-Cyclic GMP <=> GMP. 3',5'-Cyclic GMP + H2O <=> GMP (R01234, EC 3.1.4.17). Catalysed by 3',5'-cyclic-nucleotide phosphodiesterase: DW355_16260.
- Xanthosine 5'-phosphate <=> Xanthosine. Xanthosine 5'-phosphate + H2O <=> Xanthosine + Orthophosphate (R02719, EC 3.1.3.5). Catalysed by 5'-nucleotidase: DW355_01085.
- Xanthosine <=> Xanthine. Xanthosine + Orthophosphate <=> Xanthine + alpha-D-Ribose 1-phosphate (R02297, EC 2.4.2.1). Catalysed by purine/pyrimidine-nucleoside phosphorylase: DW355_16800.
- dGTP <=> dGMP. dGTP + H2O <=> dGMP + Diphosphate (R01855, EC 3.6.1.-). Catalysed by XTP/dITP diphosphohydrolase: DW355_06900.
- dGTP <=> Deoxyguanosine. dGTP + H2O <=> Deoxyguanosine + Triphosphate (R01856, EC 3.1.5.1). Catalysed by dGTPase: DW355_08030.
- Deoxyguanosine <=> dGMP. dGMP + H2O <=> Deoxyguanosine + Orthophosphate (R01968, EC 3.1.3.5). Catalysed by 5'-nucleotidase: DW355_01085.
- Dihydrofolate <=> Folate. Dihydrofolate + NAD+ <=> Folate + NADH + H+ (R02235, EC 1.5.1.3). Catalysed by dihydrofolate reductase: DW355_10780.
- Folate <=> Tetrahydrofolate. Tetrahydrofolate + 2 NAD+ <=> Folate + 2 NADH + 2 H+ (R00937, EC 1.5.1.3). Catalysed by dihydrofolate reductase: DW355_10780.
- Tetrahydrofolate <=> 10-Formyltetrahydrofolate. 10-Formyltetrahydrofolate + H2O <=> Formate + Tetrahydrofolate (R00944, EC 3.5.1.10). Catalysed by formyltetrahydrofolate deformylase: purU (DW355_01770).
- Folinic acid <=> 5,10-Methenyltetrahydrofolate. ATP + Folinic acid + H+ <=> ADP + Orthophosphate + 5,10-Methenyltetrahydrofolate (R02301, EC 6.3.3.2). Catalysed by 5-formyltetrahydrofolate cyclo-ligase: DW355_05800.
- Tetrahydrofolate <=> 10-Formyltetrahydrofolate. L-Methionyl-tRNA + 10-Formyltetrahydrofolate <=> Tetrahydrofolate + N-Formylmethionyl-tRNA (R03940, EC 2.1.2.9). Catalysed by methionyl-tRNA formyltransferase: DW355_11785.
- Tetrahydrofolate <=> 5,10-Methenyltetrahydrofolate. 5'-Phosphoribosylglycinamide + 5,10-Methenyltetrahydrofolate + H2O <=> 5'-Phosphoribosyl-N-formylglycinamide + Tetrahydrofolate (R04326, EC 2.1.2.2). Catalysed by phosphoribosylglycinamide formyltransferase 1: DW355_08525.
- Folate <=> Tetrahydrofolate. Tetrahydrofolate + 2 NADP+ <=> Folate + 2 NADPH + 2 H+ (R00940, EC 1.5.1.3). Catalysed by dihydrofolate reductase: DW355_10780.
- Dihydrofolate <=> Folate. Dihydrofolate + NADP+ <=> Folate + NADPH + H+ (R02236, EC 1.5.1.3). Catalysed by dihydrofolate reductase: DW355_10780.
- Thiosulfate <=> Sulfite. Thiosulfate + Cyanide ion <=> Sulfite + Thiocyanate (R01931, EC 2.8.1.1). Catalysed by thiosulfate/3-mercaptopyruvate sulfurtransferase: DW355_16705.
- P1,P4-Bis(5'-adenosyl)tetraphosphate <=> ADP. P1,P4-Bis(5'-adenosyl)tetraphosphate + H2O <=> 2 ADP (R00125, EC 3.6.1.41). Catalysed by bis(5'-nucleosyl)-tetraphosphatase (symmetrical): DW355_07245.
- AMP <=> Adenine. AMP + H2O <=> Adenine + D-Ribose 5-phosphate (R00182, EC 3.2.2.4). Catalysed by AMP nucleosidase: DW355_00480.
- AMP <=> Adenosine. ATP + Adenosine <=> ADP + AMP (R00185, EC 2.7.1.20). Catalysed by adenosine kinase: DW355_17305.
- Adenosine <=> Adenine. Adenosine + Orthophosphate <=> Adenine + alpha-D-Ribose 1-phosphate (R01561, EC 2.4.2.1). Catalysed by purine-nucleoside/S-methyl-5'-thioadenosine phosphorylase / adenosine deaminase: pgeF; purine/pyrimidine-nucleoside phosphorylase: DW355_16800.
- AMP <=> Adenine. AMP + Diphosphate <=> Adenine + 5-Phospho-alpha-D-ribose 1-diphosphate (R00190, EC 2.4.2.7). Catalysed by adenine phosphoribosyltransferase: DW355_03590.
- ATP <=> 3',5'-Cyclic AMP. ATP <=> 3',5'-Cyclic AMP + Diphosphate (R00089, EC 4.6.1.1). Catalysed by adenylate cyclase: DW355_11430, DW355_14875.
- 3',5'-Cyclic AMP <=> AMP. 3',5'-Cyclic AMP + H2O <=> AMP (R00191, EC 3.1.4.17). Catalysed by 3',5'-cyclic-nucleotide phosphodiesterase: DW355_16260.
- dATP <=> dADP. dATP + Pyruvate <=> dADP + Phosphoenolpyruvate (R01138, EC 2.7.1.40). Catalysed by pyruvate kinase: pyk.
- dADP <=> dAMP. ATP + dAMP <=> ADP + dADP (R01547, EC 2.7.4.3). Catalysed by adenylate kinase: DW355_10370.
- dAMP <=> Deoxyadenosine. dAMP + H2O <=> Deoxyadenosine + Orthophosphate (R02088, EC 3.1.3.5). Catalysed by 5'-nucleotidase: DW355_01085.
- Methanesulfonic acid <=> Sulfite. Methanesulfonic acid + Reduced FMN + Oxygen <=> FMN + Sulfite + H2O + Formaldehyde (R10206, EC 1.14.14.34, 1.14.14.5). Catalysed by alkanesulfonate monooxygenase: ssuD (DW355_13730).
- L-Methionine <=> L-Methionine S-oxide. L-Methionine + Thioredoxin disulfide + H2O <=> L-Methionine S-oxide + Thioredoxin (R02025, EC 1.8.4.14). Catalysed by L-methionine (R)-S-oxide reductase: DW355_05440.
- Cob(I)yrinate a,c diamide <=> Adenosyl cobyrinate a,c diamide. Cob(I)yrinate a,c diamide + ATP <=> Adenosyl cobyrinate a,c diamide + Triphosphate (R05220, EC 2.5.1.17). Catalysed by cob(I)alamin adenosyltransferase: DW355_03390; cob(I)alamin adenosyltransferase: cobO.
- 1-(5'-Phosphoribosyl)-5-amino-4-imidazolecarboxamide <=> 5-Amino-4-imidazolecarboxyamide. 1-(5'-Phosphoribosyl)-5-amino-4-imidazolecarboxamide + Diphosphate <=> 5-Amino-4-imidazolecarboxyamide + 5-Phospho-alpha-D-ribose 1-diphosphate (R04378, EC 2.4.2.7). Catalysed by adenine phosphoribosyltransferase: DW355_03590.
- Hypoxanthine <=> Adenine. Adenine + H2O <=> Hypoxanthine + Ammonia (R01244, EC 3.5.4.2). Catalysed by adenine deaminase: DW355_04670.
- Dimethylallyl diphosphate <=> tRNA containing 6-isopentenyladenosine. Dimethylallyl diphosphate + tRNA adenine <=> Diphosphate + tRNA containing 6-isopentenyladenosine (R01122, EC 2.5.1.75). Catalysed by tRNA dimethylallyltransferase: DW355_15775.
- 3-Methyl-2-oxobutanoic acid <=> L-Valine. L-Valine + Pyruvate <=> 3-Methyl-2-oxobutanoic acid + L-Alanine (R01215, EC 2.6.1.66). Catalysed by alanine-synthesizing transaminase: DW355_14355.
- alpha-D-Glucose <=> D-Fructose (R00878, EC 5.3.1.5). Catalysed by xylose isomerase: xylA (DW355_12370).
- D-Fructose <=> D-Fructose 6-phosphate. ATP + D-Fructose <=> ADP + D-Fructose 6-phosphate (R00760, EC 2.7.1.4). Catalysed by fructokinase: DW355_07765.
- D-Fructose 1-phosphate <=> Glycerone phosphate. D-Fructose 1-phosphate <=> Glycerone phosphate + D-Glyceraldehyde (R02568, EC 4.1.2.13). Catalysed by fructose-bisphosphate aldolase, class II: DW355_04010.
- D-Mannose <=> D-Mannose 6-phosphate. Protein N(pi)-phospho-L-histidine + D-Mannose <=> Protein histidine + D-Mannose 6-phosphate (R02630, EC 2.7.1.191). Catalysed by mannose PTS system EIIA component: DW355_02550.
- alpha-D-Glucose <=> beta-D-Glucose (R01602, EC 5.1.3.3). Catalysed by aldose 1-epimerase: DW355_08885.
- beta-D-Glucose <=> beta-D-Glucose 6-phosphate. ATP + beta-D-Glucose <=> ADP + beta-D-Glucose 6-phosphate (R01600, EC 2.7.1.2). Catalysed by glucokinase: DW355_05730.
- CTP <=> CMP. CTP + H2O <=> CMP + Diphosphate (R00515, EC 3.6.1.-). Catalysed by nucleoside triphosphate pyrophosphatase: DW355_12055.
- CMP <=> Cytidine. CMP + H2O <=> Cytidine + Orthophosphate (R00511, EC 3.1.3.5). Catalysed by 5'-nucleotidase: DW355_01085.
- Uracil <=> Cytosine. Cytosine + H2O <=> Uracil + Ammonia (R00974, EC 3.5.4.1). Catalysed by cytosine/creatinine deaminase: DW355_12720.
- Cytidine <=> Cytosine. Cytidine + Orthophosphate <=> Cytosine + alpha-D-Ribose 1-phosphate (R02296, EC 2.4.2.2). Catalysed by purine/pyrimidine-nucleoside phosphorylase: DW355_16800.
- dCTP <=> dUTP. dCTP + H2O <=> dUTP + Ammonia (R02325, EC 3.5.4.13). Catalysed by dCTP deaminase: DW355_07190.
- dUDP <=> dUMP. ATP + dUMP <=> ADP + dUDP (R02098, EC 2.7.4.9). Catalysed by dTMP kinase: DW355_12230.
- L-Serine <=> Dehydroalanine. L-Serine <=> Dehydroalanine + H2O (R00590, EC 4.3.1.17). Catalysed by L-serine/L-threonine ammonia-lyase: DW355_05170.
- L-Serine <=> 5,10-Methylenetetrahydromethanopterin. L-Serine + 5,6,7,8-Tetrahydromethanopterin <=> 5,10-Methylenetetrahydromethanopterin + Glycine + H2O (R09099, EC 2.1.2.1). Catalysed by glycine hydroxymethyltransferase: DW355_09925.
- D-Glycerate <=> 2-Hydroxy-3-oxopropanoate. D-Glycerate + NAD+ <=> 2-Hydroxy-3-oxopropanoate + NADH + H+ (R01745, EC 1.1.1.60). Catalysed by 2-hydroxy-3-oxopropionate reductase: DW355_07090, DW355_16835.
- D-Glycerate <=> 2-Hydroxy-3-oxopropanoate. D-Glycerate + NADP+ <=> 2-Hydroxy-3-oxopropanoate + NADPH + H+ (R01747, EC 1.1.1.60). Catalysed by 2-hydroxy-3-oxopropionate reductase: DW355_07090, DW355_16835.
- N-Acetyl-D-glucosamine <=> N-Acetyl-alpha-D-glucosamine 1-phosphate. N-Acetyl-D-glucosamine + ATP <=> N-Acetyl-alpha-D-glucosamine 1-phosphate + ADP (R08968, EC 2.7.1.162, 2.7.1.-). Catalysed by N-acetylmuramate 1-kinase: DW355_03645.
- Chitobiose <=> N-Acetyl-D-glucosamine. Chitobiose + H2O <=> 2 N-Acetyl-D-glucosamine (R00022, EC 3.2.1.52). Catalysed by beta-N-acetylhexosaminidase: DW355_09335.
- Protoporphyrin <=> Magnesium protoporphyrin. ATP + Protoporphyrin + Magnesium cation + H2O <=> ADP + Orthophosphate + Magnesium protoporphyrin + 2 H+ (R03877, EC 6.6.1.1). Catalysed by magnesium chelatase subunit I: DW355_11855.
- Heme <=> Heme O. Heme + H2O + trans,trans-Farnesyl diphosphate <=> Heme O + Diphosphate (R07411, EC 2.5.1.141). Catalysed by heme o synthase: DW355_00870.
- Heme O <=> Heme A. Heme O + H2O + 2 Acceptor <=> Heme A + 2 Reduced acceptor (R07412, EC 1.17.99.9). Catalysed by heme a synthase: DW355_00875.
- Hydroxyproline <=> L-1-Pyrroline-3-hydroxy-5-carboxylate. Hydroxyproline + NAD+ <=> L-1-Pyrroline-3-hydroxy-5-carboxylate + NADH + H+ (R03291, EC 1.5.1.2). Catalysed by pyrroline-5-carboxylate reductase: DW355_01510.
- Hydroxyproline <=> L-1-Pyrroline-3-hydroxy-5-carboxylate. Hydroxyproline + NADP+ <=> L-1-Pyrroline-3-hydroxy-5-carboxylate + NADPH + H+ (R03293, EC 1.5.1.2). Catalysed by pyrroline-5-carboxylate reductase: DW355_01510.
- alpha-D-Ribose 1-phosphate <=> D-Ribose 5-phosphate (R01057, EC 5.4.2.2). Catalysed by phosphomannomutase / phosphoglucomutase: DW355_07270.
- UMP <=> UTP. UTP + H2O <=> UMP + Diphosphate (R00662, EC 3.6.1.-). Catalysed by nucleoside triphosphate pyrophosphatase: DW355_12055.
- UMP <=> Uridine. UMP + H2O <=> Uridine + Orthophosphate (R00963, EC 3.1.3.5). Catalysed by 5'-nucleotidase: DW355_01085.
- UMP <=> Uracil. UMP + Diphosphate <=> Uracil + 5-Phospho-alpha-D-ribose 1-diphosphate (R00966, EC 2.4.2.9). Catalysed by uracil phosphoribosyltransferase: DW355_12670; pyrimidine operon attenuation protein / uracil phosphoribosyltransferase: DW355_05525.
- Thiamin diphosphate <=> Thiamin monophosphate. Thiamin diphosphate + H2O <=> Thiamin monophosphate + Orthophosphate (R00615, EC 3.6.1.-). Catalysed by ribosome biogenesis GTPase / thiamine phosphate phosphatase: rsgA.
- Thiamin diphosphate <=> Thiamin triphosphate. Thiamin diphosphate + ADP <=> Thiamin triphosphate + AMP (R11319, EC 2.7.4.3). Catalysed by adenylate kinase: DW355_10370.
- Inositol 1-phosphate <=> myo-Inositol. Inositol 1-phosphate + H2O <=> myo-Inositol + Orthophosphate (R01185, EC 3.1.3.25). Catalysed by myo-inositol-1(or 4)-monophosphatase: DW355_16125.
- Menaquinone <=> Menaquinol. Menaquinone + H+ + NADH <=> Menaquinol + NAD+ (R02964, EC 1.6.5.2). Catalysed by NAD(P)H dehydrogenase (quinone): DW355_09735.
- 4-Hydroxybenzoate <=> 4-Hydroxybenzaldehyde. 4-Hydroxybenzaldehyde + NAD+ + H2O <=> 4-Hydroxybenzoate + NADH + H+ (R01293, EC 1.2.1.28). Catalysed by benzaldehyde dehydrogenase (NAD): DW355_10220.
- 3,4-Dihydroxybenzoate <=> 4-Carboxy-2-hydroxymuconate semialdehyde. 3,4-Dihydroxybenzoate + Oxygen <=> 4-Carboxy-2-hydroxymuconate semialdehyde (R01632, EC 1.13.11.8). Catalysed by protocatechuate 4,5-dioxygenase, alpha chain: ligA (DW355_09710), DW355_11090; protocatechuate 4,5-dioxygenase, beta chain: DW355_09715, DW355_11085.
- 4-Hydroxybenzoate <=> 3,4-Dihydroxybenzoate. 4-Hydroxybenzoate + Oxygen + NADPH + H+ <=> 3,4-Dihydroxybenzoate + NADP+ + H2O (R01298, EC 1.14.13.2). Catalysed by p-hydroxybenzoate 3-monooxygenase: pobA (DW355_12955).
- 2-Polyprenyl-6-methoxy-1,4-benzoquinone <=> 2-Polyprenyl-3-methyl-6-methoxy-1,4-benzoquinone. 2-Polyprenyl-6-methoxy-1,4-benzoquinone + S-Adenosyl-L-methionine <=> 2-Polyprenyl-3-methyl-6-methoxy-1,4-benzoquinone + S-Adenosyl-L-homocysteine (R08774). Catalysed by demethylmenaquinone methyltransferase / 2-methoxy-6-polyprenyl-1,4-benzoquinol methylase: DW355_00755.
- 2-Polyprenyl-3-methyl-6-methoxy-1,4-benzoquinone <=> 2-Polyprenyl-3-methyl-5-hydroxy-6-methoxy-1,4-benzoquinone. 2-Polyprenyl-3-methyl-6-methoxy-1,4-benzoquinone + Reduced acceptor + Oxygen <=> 2-Polyprenyl-3-methyl-5-hydroxy-6-methoxy-1,4-benzoquinone + Acceptor + H2O (R08775, EC 1.14.13.-). Catalysed by 3-demethoxyubiquinol 3-hydroxylase: DW355_06465.
- Links Ubiquinol and Ubiquinone. 2 Ubiquinol + Oxygen + 4 H+ <=> 2 Ubiquinone + 2 H2O + 4 H+ (R11325, EC 7.1.1.7). Catalysed by cytochrome bd ubiquinol oxidase subunit I: DW355_15670; cytochrome bd ubiquinol oxidase subunit II: DW355_15675.
- meso-2,6-Diaminoheptanedioate <=> UDP-N-acetylmuramoyl-L-alanyl-gamma-D-glutamyl-meso-2,6-diaminopimelate. ATP + UDP-N-acetylmuramoyl-L-alanyl-D-glutamate + meso-2,6-Diaminoheptanedioate <=> ADP + Orthophosphate + UDP-N-acetylmuramoyl-L-alanyl-gamma-D-glutamyl-meso-2,6-diaminopimelate (R02788, EC 6.3.2.13). Catalysed by UDP-N-acetylmuramoyl-L-alanyl-D-glutamate--2,6-diaminopimelate ligase: DW355_06400.
- UDP-N-acetylmuramoyl-L-alanyl-gamma-D-glutamyl-meso-2,6-diaminopimelate <=> UDP-N-acetylmuramoyl-L-alanyl-D-glutamyl-6-carboxy-L-lysyl-D-alanyl-D-alanine. ATP + UDP-N-acetylmuramoyl-L-alanyl-gamma-D-glutamyl-meso-2,6-diaminopimelate + D-Alanyl-D-alanine <=> ADP + Orthophosphate + UDP-N-acetylmuramoyl-L-alanyl-D-glutamyl-6-carboxy-L-lysyl-D-alanyl-D-alanine (R04617, EC 6.3.2.10). Catalysed by UDP-N-acetylmuramoyl-tripeptide--D-alanyl-D-alanine ligase: murF (DW355_06405).
- UDP-N-acetylmuramoyl-L-alanyl-D-glutamyl-6-carboxy-L-lysyl-D-alanyl-D-alanine <=> Undecaprenyl-diphospho-N-acetylmuramoyl-L-alanyl-D-glutamyl-meso-2,6-diaminopimeloyl-D-alanyl-D-alanine. UDP-N-acetylmuramoyl-L-alanyl-D-glutamyl-6-carboxy-L-lysyl-D-alanyl-D-alanine + di-trans,poly-cis-Undecaprenyl phosphate <=> UMP + Undecaprenyl-diphospho-N-acetylmuramoyl-L-alanyl-D-glutamyl-meso-2,6-diaminopimeloyl-D-alanyl-D-alanine (R05630, EC 2.7.8.13). Catalysed by phospho-N-acetylmuramoyl-pentapeptide-transferase: DW355_06410.
- Undecaprenyl-diphospho-N-acetylmuramoyl-L-alanyl-D-glutamyl-meso-2,6-diaminopimeloyl-D-alanyl-D-alanine <=> Undecaprenyl-diphospho-N-acetylmuramoyl-(N-acetylglucosamine)-L-alanyl-D-glutamyl-meso-2,6-diaminopimeloyl-D-alanyl-D-alanine. Undecaprenyl-diphospho-N-acetylmuramoyl-L-alanyl-D-glutamyl-meso-2,6-diaminopimeloyl-D-alanyl-D-alanine + UDP-N-acetyl-alpha-D-glucosamine <=> Undecaprenyl-diphospho-N-acetylmuramoyl-(N-acetylglucosamine)-L-alanyl-D-glutamyl-meso-2,6-diaminopimeloyl-D-alanyl-D-alanine + UDP (R05032, EC 2.4.1.227). Catalysed by UDP-N-acetylglucosamine--N-acetylmuramyl-(pentapeptide) pyrophosphoryl-undecaprenol N-acetylglucosamine transferase: murG (DW355_06425).
- D-Glucuronolactone <=> D-Glucarate. D-Glucuronolactone + NAD+ + 2 H2O <=> D-Glucarate + NADH + H+ (R02957, EC 1.2.1.3). Catalysed by aldehyde dehydrogenase (NAD+): DW355_08960.
- D-Glucarate <=> 5-Dehydro-4-deoxy-D-glucarate. D-Glucarate <=> 5-Dehydro-4-deoxy-D-glucarate + H2O (R02752, EC 4.2.1.40). Catalysed by glucarate dehydratase: gudD (DW355_15965), DW355_16010.
- 5-Dehydro-4-deoxy-D-glucarate <=> 2,5-Dioxopentanoate. 5-Dehydro-4-deoxy-D-glucarate <=> 2,5-Dioxopentanoate + H2O + CO2 (R02279, EC 4.2.1.41). Catalysed by 5-dehydro-4-deoxyglucarate dehydratase: kdgD (DW355_15980).
- 2,5-Dioxopentanoate <=> 2-Oxoglutarate. 2,5-Dioxopentanoate + NAD+ + H2O <=> 2-Oxoglutarate + NADH + H+ (R11768, EC 1.2.1.-). Catalysed by alpha-ketoglutaric semialdehyde dehydrogenase: DW355_08865.
- D-Glucarate <=> 2-Dehydro-3-deoxy-D-glucarate. D-Glucarate <=> 2-Dehydro-3-deoxy-D-glucarate + H2O (R08056, EC 4.2.1.40). Catalysed by glucarate dehydratase: gudD, DW355_16010.
- 2-Dehydro-3-deoxy-L-arabinonate <=> 2,5-Dioxopentanoate. 2-Dehydro-3-deoxy-L-arabinonate <=> 2,5-Dioxopentanoate + H2O (R02278, EC 4.2.1.43). Catalysed by 2-keto-3-deoxy-L-arabinonate dehydratase: DW355_08820.
- L-Arabinonate <=> 2-Dehydro-3-deoxy-L-arabinonate. L-Arabinonate <=> 2-Dehydro-3-deoxy-L-arabinonate + H2O (R02522, EC 4.2.1.25). Catalysed by L-arabonate dehydrase: DW355_08825.
- O-Succinyl-L-homoserine <=> L-Homocysteine. O-Succinyl-L-homoserine + Hydrogen sulfide <=> L-Homocysteine + Succinate (R01288, EC 2.5.1.-). Catalysed by O-succinylhomoserine sulfhydrylase: DW355_16765.
- Indole-3-acetaldehyde <=> Indole-3-acetate. Indole-3-acetaldehyde + NAD+ + H2O <=> Indole-3-acetate + NADH + H+ (R02678, EC 1.2.1.3). Catalysed by aldehyde dehydrogenase (NAD+): DW355_08960.
- (Indol-3-yl)acetamide <=> Indole-3-acetate. (Indol-3-yl)acetamide + H2O <=> Indole-3-acetate + Ammonia (R03096, EC 3.5.1.4). Catalysed by amidase: DW355_00400, DW355_06245, DW355_06810, DW355_13445.
- 4-Hydroxybenzoyl-CoA <=> 4-Hydroxybenzoate. 4-Hydroxybenzoyl-CoA + H2O <=> 4-Hydroxybenzoate + CoA (R01301, EC 3.1.2.23). Catalysed by 4-hydroxybenzoyl-CoA thioesterase: DW355_07160.
- 3-Oxoadipyl-CoA <=> 3-Oxoadipate. Succinyl-CoA + 3-Oxoadipate <=> Succinate + 3-Oxoadipyl-CoA (R02990, EC 2.8.3.6). Catalysed by 3-oxoadipate CoA-transferase, alpha subunit: DW355_01025; 3-oxoadipate CoA-transferase, beta subunit: DW355_01020.
- 3-Oxoadipate <=> 2-Maleylacetate. 3-Oxoadipate + NAD+ <=> 2-Maleylacetate + NADH + H+ (R02988, EC 1.3.1.32). Catalysed by maleylacetate reductase: DW355_01005.
- 3-Oxoadipate <=> 2-Maleylacetate. 3-Oxoadipate + NADP+ <=> 2-Maleylacetate + NADPH + H+ (R02989, EC 1.3.1.32). Catalysed by maleylacetate reductase: DW355_01005.
- L-Formylkynurenine <=> Formylanthranilate. L-Formylkynurenine + H2O <=> Formylanthranilate + L-Alanine (R03936, EC 3.7.1.3). Catalysed by kynureninase: kynU.
- Formylanthranilate <=> Anthranilate. Formylanthranilate + H2O <=> Formate + Anthranilate (R00988, EC 3.5.1.9). Catalysed by arylformamidase: kynB.
- Anthranilate <=> L-Kynurenine. L-Kynurenine + H2O <=> Anthranilate + L-Alanine (R00987, EC 3.7.1.3). Catalysed by kynureninase: kynU.
- 3-Hydroxyanthranilate <=> Cinnavalininate. 2 3-Hydroxyanthranilate + 4 Oxygen <=> Cinnavalininate + 2 Superoxide + 2 Hydrogen peroxide + 2 H+ (R02670, EC 1.11.1.21). Catalysed by catalase-peroxidase: katG.
- Nicotinate <=> Nicotinamide. Nicotinamide + H2O <=> Nicotinate + Ammonia (R01268, EC 3.5.1.19). Catalysed by nicotinamidase/pyrazinamidase: DW355_05285.
- Nicotinate D-ribonucleotide <=> Nicotinate D-ribonucleoside. Nicotinate D-ribonucleotide + H2O <=> Nicotinate D-ribonucleoside + Orthophosphate (R03346, EC 3.1.3.5). Catalysed by 5'-nucleotidase: DW355_01085.
- NAD+ <=> NADP+. ATP + NAD+ <=> ADP + NADP+ (R00104, EC 2.7.1.23). Catalysed by NAD+ kinase: DW355_00565.
- NAD+ <=> NADP+. NADPH + NAD+ + H+ <=> NADP+ + NADH + H+ (R13176, EC 7.1.1.1). Catalysed by proton-translocating NAD(P)+ transhydrogenase subunit alpha: DW355_05905; proton-translocating NAD(P)+ transhydrogenase subunit beta: DW355_05900.
- dGDP <=> dGTP. dGTP + Pyruvate <=> dGDP + Phosphoenolpyruvate (R01858, EC 2.7.1.40). Catalysed by pyruvate kinase: pyk.
- dGDP <=> dGMP. ATP + dGMP <=> ADP + dGDP (R02090, EC 2.7.4.8). Catalysed by guanylate kinase: DW355_06880.
- L-Alanine <=> D-Alanine (R00401, EC 5.1.1.1). Catalysed by alanine racemase: alr (DW355_03040).
- Formate <=> CO2. Formate + NAD+ <=> H+ + CO2 + NADH (R00519, EC 1.17.1.9). Catalysed by formate dehydrogenase major subunit: fdnG (DW355_04720), DW355_15285; formate dehydrogenase iron-sulfur subunit: fdxH (DW355_04715), DW355_15290; formate dehydrogenase subunit delta: DW355_15275; formate dehydrogenase subunit gamma: DW355_04710, DW355_15295.
- Formyl-CoA <=> Oxalyl-CoA. Oxalyl-CoA <=> Formyl-CoA + CO2 (R01908, EC 4.1.1.8). Catalysed by oxalyl-CoA decarboxylase: DW355_11760.
- Formyl-CoA + Oxalate <=> Oxalyl-CoA + Formate. Formyl-CoA + Oxalate <=> Formate + Oxalyl-CoA (R07290, EC 2.8.3.16). Catalysed by formyl-CoA transferase: frc (DW355_11750), frc (DW355_11755).
- L-Citrulline <=> L-Arginine. L-Arginine + H2O <=> L-Citrulline + Ammonia (R00552, EC 3.5.3.6). Catalysed by arginine deiminase: DW355_12270.
- 4-Guanidinobutanamide <=> 4-Guanidinobutanoate. 4-Guanidinobutanamide + H2O <=> 4-Guanidinobutanoate + Ammonia (R03180, EC 3.5.1.4). Catalysed by amidase: DW355_00400, DW355_06245, DW355_06810, DW355_13445.
- 4-Guanidinobutanal <=> 4-Guanidinobutanoate. 4-Guanidinobutanal + NAD+ + H2O <=> 4-Guanidinobutanoate + NADH + H+ (R03177, EC 1.2.1.54). Catalysed by 4-guanidinobutyraldehyde dehydrogenase / NAD-dependent aldehyde dehydrogenase: DW355_03945.
- Indole <=> L-Tryptophan. L-Serine + Indole <=> L-Tryptophan + H2O (R00674, EC 4.2.1.20). Catalysed by tryptophan synthase alpha chain: DW355_09390; tryptophan synthase beta chain: trpB.
- Pyridoxal phosphate <=> Pyridoxamine phosphate. Pyridoxamine phosphate + H2O + Oxygen <=> Pyridoxal phosphate + Ammonia + Hydrogen peroxide (R00277, EC 1.4.3.5). Catalysed by pyridoxamine 5'-phosphate oxidase: pdxH.
- D-Gluconic acid <=> 6-Phospho-D-gluconate. ATP + D-Gluconic acid <=> ADP + 6-Phospho-D-gluconate (R01737, EC 2.7.1.12). Catalysed by gluconokinase: DW355_17180.
- Thymine <=> Thymidine. Thymidine + Orthophosphate <=> Thymine + 2-Deoxy-D-ribose 1-phosphate (R01570, EC 2.4.2.2). Catalysed by purine/pyrimidine-nucleoside phosphorylase: DW355_16800.
- dTTP <=> dTMP. dTTP + H2O <=> dTMP + Diphosphate (R11323, EC 3.6.1.-). Catalysed by nucleoside triphosphate pyrophosphatase: DW355_12055.
- Thymidine <=> dTMP. dTMP + H2O <=> Thymidine + Orthophosphate (R01569, EC 3.1.3.5). Catalysed by 5'-nucleotidase: DW355_01085.
- 3-Hydroxypimeloyl-CoA <=> 3-Oxopimeloyl-CoA. 3-Hydroxypimeloyl-CoA + NAD+ <=> 3-Oxopimeloyl-CoA + NADH + H+ (R05305, EC 1.1.1.35). Catalysed by 3-hydroxyacyl-CoA dehydrogenase: DW355_06175, DW355_12785.
- 3-Oxopimeloyl-CoA <=> Glutaryl-CoA. 3-Oxopimeloyl-CoA + CoA <=> Glutaryl-CoA + Acetyl-CoA (R05586, EC 2.3.1.16). Catalysed by acetyl-CoA acyltransferase: DW355_06185.
- Biotin <=> Biotinyl-5'-AMP. ATP + Biotin <=> Diphosphate + Biotinyl-5'-AMP (R01074, EC 6.3.4.15). Catalysed by BirA family transcriptional regulator, biotin operon repressor / biotin---[acetyl-CoA-carboxylase] ligase: DW355_03720.
- Biotinyl-5'-AMP <=> Holo-[carboxylase]. Biotinyl-5'-AMP + Apo-[carboxylase] <=> AMP + Holo-[carboxylase] (R05145, EC 6.3.4.15). Catalysed by BirA family transcriptional regulator, biotin operon repressor / biotin---[acetyl-CoA-carboxylase] ligase: DW355_03720.
- (S)-Allantoin <=> (R)(-)-Allantoin (R03925, EC 5.1.99.3). Catalysed by allantoin racemase: DW355_10655.
- Allantoate <=> (S)-Ureidoglycine. Allantoate + H2O <=> (S)-Ureidoglycine + Ammonia + CO2 (R02423, EC 3.5.3.9). Catalysed by allantoate deiminase: uraD (DW355_16380).
- (S)-Ureidoglycolate <=> Urea. (S)-Ureidoglycolate <=> Glyoxylate + Urea (R00776, EC 4.3.2.3). Catalysed by ureidoglycolate lyase: DW355_06240.
- Urea <=> Urea-1-carboxylate. ATP + Urea + HCO3- <=> ADP + Orthophosphate + Urea-1-carboxylate (R00774, EC 6.3.4.6). Catalysed by urea/guanidine carboxylase: uca (DW355_16035).
- Urea-1-carboxylate <=> CO2. Urea-1-carboxylate + H2O <=> 2 CO2 + 2 Ammonia (R00005, EC 3.5.1.54). Catalysed by allophanate hydrolase: atzF (DW355_00425).
- Urea <=> HCO3-. Urea + 2 H2O <=> HCO3- + 2 Ammonia (R13420, EC 3.5.1.5). Catalysed by urease subunit alpha: ureC (DW355_06780); urease subunit beta: DW355_06785; urease subunit gamma: DW355_06795.
- HCO3- <=> CO2. HCO3- + H+ <=> CO2 + H2O (R10092, EC 4.2.1.1). Catalysed by carbonic anhydrase: DW355_04940; carbonic anhydrase: DW355_05595.
- Tetrahydrobiopterin <=> 4a-Hydroxytetrahydrobiopterin. L-Phenylalanine + Tetrahydrobiopterin + Oxygen <=> L-Tyrosine + 4a-Hydroxytetrahydrobiopterin (R07211, EC 1.14.16.1). Catalysed by phenylalanine-4-hydroxylase: DW355_17565.
- 4a-Hydroxytetrahydrobiopterin <=> Dihydrobiopterin. 4a-Hydroxytetrahydrobiopterin <=> Dihydrobiopterin + H2O (R04734, EC 4.2.1.96). Catalysed by 4a-hydroxytetrahydrobiopterin dehydratase: DW355_00075, DW355_17570.
- Tetrahydrobiopterin <=> 7,8-Dihydrobiopterin. Tetrahydrobiopterin + NADP+ <=> 7,8-Dihydrobiopterin + NADPH + H+ (R11765, EC 1.5.1.3). Catalysed by dihydrofolate reductase: DW355_10780.
- O-Acetyl-L-serine <=> S-Sulfo-L-cysteine. O-Acetyl-L-serine + Thiosulfate <=> S-Sulfo-L-cysteine + Acetate (R03132, EC 2.5.1.144). Catalysed by S-sulfo-L-cysteine synthase (O-acetyl-L-serine-dependent): DW355_08950.
- (2R)-3-Sulfolactate <=> 3-Sulfopyruvate. (2R)-3-Sulfolactate + NADP+ <=> 3-Sulfopyruvate + NADPH + H+ (R07137, EC 1.1.1.338). Catalysed by (2R)-3-sulfolactate dehydrogenase (NADP+): DW355_01255.
- 2-Hydroxy-5-carboxymethylmuconate semialdehyde <=> 5-Carboxymethyl-2-hydroxymuconate. 2-Hydroxy-5-carboxymethylmuconate semialdehyde + NADP+ + H2O <=> 5-Carboxymethyl-2-hydroxymuconate + NADPH + H+ (R04419, EC 1.1.1.312). Catalysed by 2-hydroxy-4-carboxymuconate semialdehyde hemiacetal dehydrogenase: DW355_09720.
- S-Formylglutathione <=> Formate. S-Formylglutathione + H2O <=> Formate + Glutathione (R00527, EC 3.1.2.12). Catalysed by S-formylglutathione hydrolase: fghA (DW355_01585).
- D-Galacturonate <=> D-Galactaro-1,5-lactone. D-Galacturonate + NAD+ <=> D-Galactaro-1,5-lactone + NADH + H+ (R10841, EC 1.1.1.203). Catalysed by uronate dehydrogenase: DW355_15990.
